One subsystem of new_model_v3 (LewisLabUCSD/celegans_reconciliation), a genome-scale metabolic model of an organism or community that the file does not name: 8 reactions and 5 genes.

- D-Fructose 1,6-bisphosphate <=> Dihydroxyacetone phosphate + Glyceraldehyde 3-phosphate in the nucleus. Fructose-bisphosphate aldolase (EC 4.1.2.13), encoded by T05D4.1. proteins: T05D4.1
- D-Glucose 1-phosphate + H2O => alpha-D-Glucose + Phosphate in the cytosol. Glucose-1-phosphatase (EC 3.1.3.10), no gene assigned.
- H+ + Phosphate + Oxaloacetate <=> H2O + Phosphoenolpyruvate + CO2 in the cytosol. Phosphoenolpyruvate carboxylase (EC 4.1.1.31), no gene assigned.
- D-Glycerate 2-phosphate <=> H2O + Phosphoenolpyruvate in the mitochondrion. Phosphopyruvate hydratase (EC 4.2.1.11), encoded by T21B10.2. PMID 16980394, 17115034. proteins: MONOMER909-3495
- NAD+ + L-Malate <=> NADH + CO2 + Pyruvate in the cytosol. Malate dehydrogenase (oxaloacetate decarboxylating) (EC 1.1.1.38), no gene assigned.
- NADP+ + L-Malate <=> CO2 + Pyruvate + NADPH in the cytosol. Malate dehydrogenase (oxaloacetate decarboxylating) (NADP+) (EC 1.1.1.40), encoded by Y48B6A.12. proteins: Y48B6A.12
- Oxaloacetate + GTP => CO2 + GDP + Phosphoenolpyruvate in the mitochondrion. Phosphoenolpyruvate carboxykinase (GTP) (EC 4.1.1.32), encoded by W05G11.6. proteins: MONOMER909-3216
- ATP + Oxaloacetate => ADP + H+ + Phosphoenolpyruvate + CO2 in the cytosol. Phosphoenolpyruvate carboxykinase (ATP) (EC 4.1.1.49), encoded by H04M03.1. proteins: H04M03.1

Subsystem: glycolysis and gluconeogenesis